Glycerophospholipid metabolism in an organism or community that the file does not name
Subsystem of ModelinRefCondition_lipidAds_c (bgoli/cbmpy-dev), a genome-scale metabolic model of an organism or community that the file does not name. It holds 24 reactions.
The model file names no subsystems; reactions are grouped by the subsystem or pathway that their identifiers have in BiGG, VMH, KEGG or MetaCyc, so a group may be only a fragment of its pathway.

reaction | equation | compartment | EC | gene rule | PMID
G3PAT161: glycerol-3-phosphate acyltransferase (C16_1) | cis-hexadec-9-enoyl-[acyl-carrier protein] (n-C16_1) + Glycerol 3-phosphate → acyl carrier protein + 1-hexadec-9-enoyl-sn-glycerol 3-phosphate | cytosol | 2.3.1.15 | - | -
AGPAT161: 1-hexadec-7-enoyl-sn-glycerol 3-phosphate O-acyltransferase (n-C16_1) | cis-hexadec-9-enoyl-[acyl-carrier protein] (n-C16_1) + 1-hexadec-9-enoyl-sn-glycerol 3-phosphate → acyl carrier protein + 1,2-dihexadec-9-enoyl-sn-glycerol 3-phosphate | cytosol | 2.3.1.51 | - | -
PAPA161: Phosphatidate phosphatase (n-C16_1) | H2O + 1,2-dihexadec-9-enoyl-sn-glycerol 3-phosphate → Phosphate + 1,2-Diacyl-sn-glycerol (dihexadec-9-enoyl, n-C16_1) | cytosol | - | - | -
DASYN161: CDP-diacylglycerol synthetase (n-C16_1) | H+ + 1,2-dihexadec-9-enoyl-sn-glycerol 3-phosphate + CTP → Diphosphate + CDP-1,2-dihexadec-9-enoylglycerol | cytosol | 2.7.7.41 | - | -
PGSA161: Phosphatidylglycerol synthase (n-C16_1) | CDP-1,2-dihexadec-9-enoylglycerol + Glycerol 3-phosphate → H+ + CMP + Phosphatidylglycerophosphate (dihexadec-9-enoyl, n-C16_1) | cytosol | 2.7.8.5 | - | -
PGPP161: phosphatidylglycerol phosphate phosphatase (n-C16_1) | H2O + Phosphatidylglycerophosphate (dihexadec-9-enoyl, n-C16_1) → Phosphate + Phosphatidylglycerol (dihexadec-9-enoyl, n-C16_1) | cytosol | 3.1.3.27 | - | -
G3PAT160: glycerol-3-phosphate acyltransferase (C16_0) | Palmitoyl-ACP (n-C16_0ACP) + Glycerol 3-phosphate → acyl carrier protein + 1-hexadecanoyl-sn-glycerol 3-phosphate | cytosol | 2.3.1.15 | - | -
AGPAT160: 1-hexadecanoyl-sn-glycerol 3-phosphate O-acyltransferase (n-C16_0) | Palmitoyl-ACP (n-C16_0ACP) + 1-hexadecanoyl-sn-glycerol 3-phosphate → acyl carrier protein + 1,2-dihexadecanoyl-sn-glycerol 3-phosphate | cytosol | 2.3.1.51 | - | -
DASYN160: CDP-diacylglycerol synthetase (n-C16_0) | H+ + 1,2-dihexadecanoyl-sn-glycerol 3-phosphate + CTP → Diphosphate + CDP-1,2-dihexadecanoylglycerol | cytosol | 2.7.7.41 | - | -
PGSA160: Phosphatidylglycerol synthase (n-C16_0) | CDP-1,2-dihexadecanoylglycerol + Glycerol 3-phosphate → H+ + CMP + Phosphatidylglycerophosphate (dihexadecanoyl, n-C16_0) | cytosol | 2.7.8.5 | - | -
PGPP160: phosphatidylglycerol phosphate phosphatase (n-C16_0) | H2O + Phosphatidylglycerophosphate (dihexadecanoyl, n-C16_0) → Phosphate + Phosphatidylglycerol (dihexadecanoyl, n-C16_0) | cytosol | 3.1.3.27 | - | -
PAPA160: Phosphatidate phosphatase (n-C16_0) | H2O + 1,2-dihexadecanoyl-sn-glycerol 3-phosphate → Phosphate + 1,2-Diacyl-sn-glycerol (dihexadecanoyl, n-C16_0) | cytosol | 3.1.3.4 | - | -
G3PAT181: glycerol-3-phosphate acyltransferase (C18_1) | cis-octadec-11-enoyl-[acyl-carrier protein] (n-C18_1) + Glycerol 3-phosphate → acyl carrier protein + 1-octadec-11-enoyl-sn-glycerol 3-phosphate | cytosol | 2.3.1.15 | - | -
AGPAT181: 1-octadec-7-enoyl-sn-glycerol 3-phosphate O-acyltransferase (n-C18_1) | 1-octadec-11-enoyl-sn-glycerol 3-phosphate + cis-octadec-11-enoyl-[acyl-carrier protein] (n-C18_1) → acyl carrier protein + 1,2-dioctadec-11-enoyl-sn-glycerol 3-phosphate | cytosol | 2.3.1.51 | - | -
DASYN181: CDP-diacylglycerol synthetase (n-C18_1) | H+ + 1,2-dioctadec-11-enoyl-sn-glycerol 3-phosphate + CTP → Diphosphate + CDP-1,2-dioctadec-11-enoylglycerol | cytosol | 2.7.7.41 | - | -
PGSA181: Phosphatidylglycerol synthase (n-C18_1) | CDP-1,2-dioctadec-11-enoylglycerol + Glycerol 3-phosphate → H+ + CMP + Phosphatidylglycerophosphate (dioctadec-11-enoyl, n-C18_1) | cytosol | 2.7.8.5 | - | -
PGPP181: phosphatidylglycerol phosphate phosphatase (n-C18_1) | H2O + Phosphatidylglycerophosphate (dioctadec-11-enoyl, n-C18_1) → Phosphate + Phosphatidylglycerol (dioctadec-enoyl, n-C18_1) | cytosol | 3.1.3.27 | - | -
PAPA181: Phosphatidate phosphatase (n-C18_1) | H2O + 1,2-dioctadec-11-enoyl-sn-glycerol 3-phosphate → Phosphate + 1,2-Diacyl-sn-glycerol (dioctadec-11-enoyl, n-C18_1) | cytosol | - | - | -
G3PAT180: glycerol-3-phosphate acyltransferase (C18_0) | Octadecanoyl-ACP (n-C18_0ACP) + Glycerol 3-phosphate → acyl carrier protein + 1-octadecanoyl-sn-glycerol 3-phosphate | cytosol | 2.3.1.15 | - | -
AGPAT180: 1-octadecanoyl-sn-glycerol 3-phosphate O-acyltransferase (n-C18_0) | 1-octadecanoyl-sn-glycerol 3-phosphate + Octadecanoyl-ACP (n-C18_0ACP) → acyl carrier protein + 1,2-dioctadecanoyl-sn-glycerol 3-phosphate | cytosol | 2.3.1.51 | - | -
PAPA180: Phosphatidate phosphatase (n-C18_0) | H2O + 1,2-dioctadecanoyl-sn-glycerol 3-phosphate → Phosphate + 1,2-Diacyl-sn-glycerol (dioctadecanoyl, n-C18_0) | cytosol | - | - | -
DASYN180: CDP-diacylglycerol synthetase (n-C18_0) | H+ + 1,2-dioctadecanoyl-sn-glycerol 3-phosphate + CTP → Diphosphate + CDP-1,2-dioctadecanoylglycerol | cytosol | 2.7.7.41 | - | -
PGSA180: Phosphatidylglycerol synthase (n-C18_0) | CDP-1,2-dioctadecanoylglycerol + Glycerol 3-phosphate → H+ + CMP + Phosphatidylglycerophosphate (dioctadecanoyl, n-C18_0) | cytosol | 2.7.8.5 | - | -
PGPP180: phosphatidylglycerol phosphate phosphatase (n-C18_0) | H2O + Phosphatidylglycerophosphate (dioctadecanoyl, n-C18_0) → Phosphate + Phosphatidylglycerol (dioctadecanoyl, n-C18_0) | cytosol | 3.1.3.27 | - | -